Pathway: Methane metabolism - Limosilactobacillus reuteri subsp. reuteri JCM 1112
KEGG pathway lrf00680
Organism: Limosilactobacillus reuteri subsp. reuteri JCM 1112 (Prokaryotes > Bacteria > Bacilli > Limosilactobacillus)
Genes are placed on KEGG's reference pathway by orthology. The organism may not use every step.
Class: Metabolism > Energy metabolism

Reactions:
Glycine => L-Serine. 5,10-Methylenetetrahydrofolate + Glycine + H2O <=> Tetrahydrofolate + L-Serine (R00945, EC 2.1.2.1). Catalysed by glycine hydroxymethyltransferase: LAR_0445.
2-Phospho-D-glycerate <=> Phosphoenolpyruvate. 2-Phospho-D-glycerate <=> Phosphoenolpyruvate + H2O (R00658, EC 4.2.1.11). Catalysed by enolase 1/2/3: LAR_0384.
Acetate <=> Acetyl phosphate. ATP + Acetate <=> ADP + Acetyl phosphate (R00315, EC 2.7.2.1). Catalysed by acetate kinase: LAR_1621, LAR_0543.
Acetyl phosphate <=> Acetyl-CoA. Acetyl-CoA + Orthophosphate <=> CoA + Acetyl phosphate (R00230, EC 2.3.1.8). Catalysed by phosphate acetyltransferase: LAR_0393.
Glycerone phosphate <=> D-Fructose 1,6-bisphosphate. D-Fructose 1,6-bisphosphate <=> Glycerone phosphate + D-Glyceraldehyde 3-phosphate (R01068, EC 4.1.2.13). Catalysed by fructose-bisphosphate aldolase, class II: LAR_0229.
L-Serine => 5,10-Methylenetetrahydromethanopterin. L-Serine + 5,6,7,8-Tetrahydromethanopterin <=> 5,10-Methylenetetrahydromethanopterin + Glycine + H2O (R09099, EC 2.1.2.1). Catalysed by glycine hydroxymethyltransferase: LAR_0445.
2-Phospho-D-glycerate <=> 3-Phospho-D-glycerate (R01518, EC 5.4.2.11). Catalysed by 2,3-bisphosphoglycerate-dependent phosphoglycerate mutase: LAR_0140, LAR_0279.
